One subsystem of AGORA2 Enterobacter nov ERR2221289, a genome-scale metabolic model of Enterobacter nov ERR2221289, version 2.01: 69 reactions and 51 genes.

reaction | equation | compartment | EC | gene rule | PMID
2,3-Cyclic UMP 3-nucleotidohydrolase | 2,3-cyclic UMP(1-) + H2O → 3-UMP(2-) + H+ | cytosol | 3.1.4.16 | ERR2221289.contigs.RAST.CDS.5015 | -
2,3-Cyclic CMP 3-nucleotidohydrolase | 2,3-Cyclic CMP + H2O → 3-cmp + H+ | cytosol | 3.1.4.16 | ERR2221289.contigs.RAST.CDS.5015 | -
2,3-Cyclic AMP 3-nucleotidohydrolase | 2,3-Cyclic AMP + H2O → 3-AMP(2-) + H+ | cytosol | 3.1.4.16 | ERR2221289.contigs.RAST.CDS.5015 | -
2,3-Cyclic GMP 3-nucleotidohydrolase | 2,3-Cyclic GMP + H2O → 3-GMP + H+ | cytosol | 3.1.4.16 | ERR2221289.contigs.RAST.CDS.5015 | -
Adenylate Kinase | AMP + ATP ⇌ 2 ADP | cytosol | 2.7.4.3 | ERR2221289.contigs.RAST.CDS.5176 | -
Adenylate Cyclase | ATP → 3,5-cyclic AMP(1-) + Diphosphate | cytosol | 4.6.1.1 | (ERR2221289.contigs.RAST.CDS.1244 or ERR2221289.contigs.RAST.CDS.6106) or (ERR2221289.contigs.RAST.CDS.6106 or ERR2221289.contigs.RAST.CDS.1244) | -
ADPribose Diphosphatase | ADPribose + H2O → AMP + 2 H+ + alpha-D-Ribose 5-phosphate | cytosol | 3.6.1.13 | ERR2221289.contigs.RAST.CDS.1305 or ERR2221289.contigs.RAST.CDS.6091 | -
AMP nucleosidase | AMP + H2O → Adenine + alpha-D-Ribose 5-phosphate | cytosol | 3.2.2.4 | ERR2221289.contigs.RAST.CDS.2471 | -
adenine deaminase | Adenine + H2O + H+ → Hypoxanthine + Ammonium | cytosol | 3.5.4.2 | ERR2221289.contigs.RAST.CDS.4017 | -
hypoxanthine dehydrogenase | H2O + Hypoxanthine + NAD+ → H+ + NADH + Xanthine | cytosol | 1.17.1.4 | ERR2221289.contigs.RAST.CDS.1781 or ERR2221289.contigs.RAST.CDS.1782 | -
Purine-Nucleoside Phosphorylase (Xanthosine) | phosphate + xanthosine ⇌ alpha-D-Ribose 1-phosphate + Xanthine | cytosol | 2.4.2.-, 2.4.2.1 | (ERR2221289.contigs.RAST.CDS.3437 or ERR2221289.contigs.RAST.CDS.1986) or ERR2221289.contigs.RAST.CDS.4335 | -
Purine-Nucleoside Phosphorylase (Adenosine) | Adenosine + phosphate ⇌ Adenine + alpha-D-Ribose 1-phosphate | cytosol | 2.4.2.1 | (ERR2221289.contigs.RAST.CDS.1986 or ERR2221289.contigs.RAST.CDS.3437) or ERR2221289.contigs.RAST.CDS.4335 | -
Ap4A hydrolase | P(1),P(4)-bis(5-adenosyl) tetraphosphate(4-) + H2O → 2 ADP + 2 H+ | cytosol | 3.6.1.41 | ERR2221289.contigs.RAST.CDS.3944 | -
3, 5-Bisphosphate Nucleotidase | H2O + adenosine 3,5-bismonophosphate(4-) → AMP + phosphate | cytosol | 3.1.3.7, 3.1.3.97 | ERR2221289.contigs.RAST.CDS.5017 | -
ATPcytidine 5-Phosphotransferase | ATP + Cytidine → ADP + CMP + H+ | cytosol | 2.7.1.213, 2.7.1.48 | ERR2221289.contigs.RAST.CDS.644 | -
cytidine kinase (GTP) | Cytidine + GTP → CMP + GDP + H+ | cytosol | 2.7.1.213, 2.7.1.48 | ERR2221289.contigs.RAST.CDS.644 | -
Cytidylate Kinase (CMP) | ATP + CMP ⇌ ADP + CDP | cytosol | 2.7.4.14, 2.7.4.25 | ERR2221289.contigs.RAST.CDS.770 | -
Nucleoside-Diphosphate Kinase (ATP:CDP) | ATP + CDP ⇌ ADP + CTP | cytosol | 2.7.4.6 | ERR2221289.contigs.RAST.CDS.4437 | -
dCTP deaminase | CTP + H2O + H+ → Ammonium + UTP | cytosol | 3.5.4.13 | ERR2221289.contigs.RAST.CDS.643 | -
CTP Synthase (NH3) | ATP + Ammonium + UTP → ADP + CTP + 2 H+ + phosphate | cytosol | 6.3.4.2 | ERR2221289.contigs.RAST.CDS.1090 or ERR2221289.contigs.RAST.CDS.3163 or ERR2221289.contigs.RAST.CDS.3438 | -
ribonucleoside-triphosphate reductase (CTP) | CTP + Reduced thioredoxin → dCTP + H2O + Oxidized thioredoxin | cytosol | 1.17.4.2 | ERR2221289.contigs.RAST.CDS.5056 | -
dCTP deaminase | dCTP + H2O + H+ → dUTP + Ammonium | cytosol | 3.5.4.13 | ERR2221289.contigs.RAST.CDS.643 | -
Nucleoside-Diphosphate Kinase (ATP:dUDP) | ATP + dUDP ⇌ ADP + dUTP | cytosol | 2.7.4.6 | ERR2221289.contigs.RAST.CDS.4437 | -
Nucleoside-Diphosphate Kinase (ATP:dCDP) | ATP + dCDP ⇌ ADP + dCTP | cytosol | 2.7.4.6 | ERR2221289.contigs.RAST.CDS.4437 | -
UTPcytidine 5-phosphotransferase | Cytidine + UTP → CMP + H+ + UDP | cytosol | 2.7.1.48 | ERR2221289.contigs.RAST.CDS.644 | -
Nucleoside-Diphosphate Kinase (ATP:UDP) | ATP + UDP ⇌ ADP + UTP | cytosol | 2.7.4.6 | ERR2221289.contigs.RAST.CDS.4437 | -
ribonucleoside-triphosphate reductase (UTP) | Reduced thioredoxin + UTP → dUTP + H2O + Oxidized thioredoxin | cytosol | 1.17.4.2 | ERR2221289.contigs.RAST.CDS.5056 | -
Ribonucleoside-Diphosphate Reductase (CDP) | CDP + Reduced thioredoxin → dCDP + H2O + Oxidized thioredoxin | cytosol | 1.17.4.1 | (ERR2221289.contigs.RAST.CDS.4198 or ERR2221289.contigs.RAST.CDS.922) or (ERR2221289.contigs.RAST.CDS.1521 and ERR2221289.contigs.RAST.CDS.1522 and ERR2221289.contigs.RAST.CDS.1523) or (ERR2221289.contigs.RAST.CDS.4197 or ERR2221289.contigs.RAST.CDS.921) | -
Cytidylate Kinase (dCMP) | ATP + dCMP ⇌ ADP + dCDP | cytosol | 2.7.4.13, 2.7.4.14, 2.7.4.25 | ERR2221289.contigs.RAST.CDS.770 | -
Deoxyguanylate Kinase (dGMP:ATP) | ATP + dGMP ⇌ ADP + dGDP | cytosol | 2.7.4.12, 2.7.4.13, 2.7.4.8 | ERR2221289.contigs.RAST.CDS.1738 or ERR2221289.contigs.RAST.CDS.4914 | -
Nucleoside-Diphosphate Kinase (ATP:dGDP) | ATP + dGDP ⇌ ADP + dGTP | cytosol | 2.7.4.6 | ERR2221289.contigs.RAST.CDS.4437 | -
Nucleoside triphosphate tripolyhydrolase | dGTP + H2O → Deoxyguanosine + triphosphate(5-) | cytosol | 3.1.5.1 | ERR2221289.contigs.RAST.CDS.3796 | -
adenylate kinase (Inorganic triphosphate) | AMP + triphosphate(5-) ⇌ ADP + Diphosphate | cytosol | 2.7.4.3 | ERR2221289.contigs.RAST.CDS.5176 | -
Deoxyuridine Kinase (ATP:Deoxyuridine) | ATP + Deoxyuridine → ADP + dUMP + H+ | cytosol | 2.7.1.145, 2.7.1.21 | ERR2221289.contigs.RAST.CDS.1844 | -
Thymidylate Synthase | dUMP + 5,10-Methylenetetrahydrofolate → 7,8-Dihydrofolate + dTMP | cytosol | 2.1.1.45 | ERR2221289.contigs.RAST.CDS.3257 or ERR2221289.contigs.RAST.CDS.924 | -
DTMP Kinase | ATP + dTMP → ADP + dTDP | cytosol | 2.7.4.12, 2.7.4.13, 2.7.4.9 | ERR2221289.contigs.RAST.CDS.3663 | -
Nucleoside-Diphosphate Kinase (ATP:dTDP) | ATP + dTDP ⇌ ADP + dTTP | cytosol | 2.7.4.6 | ERR2221289.contigs.RAST.CDS.4437 | -
Deoxyuridine Phosphorylase | Deoxyuridine + phosphate ⇌ 2-Deoxy-D-ribose 1-phosphate + uracil | cytosol | 2.4.2.1, 2.4.2.2, 2.4.2.3, 2.4.2.4 | ERR2221289.contigs.RAST.CDS.3437 or ERR2221289.contigs.RAST.CDS.1986 | -
guanosine-5-triphosphate,3-diphosphate diphosphatase | Guanosine 3-diphosphate 5-triphosphate + H2O → H+ + phosphate + Guanosine 3,5-bis(diphosphate) | cytosol | 3.6.1.40 | ERR2221289.contigs.RAST.CDS.1225 | -
guanosine-3,5-bis(diphosphate) 3-diphosphatase | H2O + Guanosine 3,5-bis(diphosphate) → GDP + Diphosphate | cytosol | 3.1.7.2 | ERR2221289.contigs.RAST.CDS.1740 | -
Inosine hydrolase | H2O + Inosine → Hypoxanthine + D-ribose | cytosol | 3.2.2.8 | ERR2221289.contigs.RAST.CDS.167 or ERR2221289.contigs.RAST.CDS.796 | -
Nucleoside-Diphosphate Kinase (ATP:GDP) | ATP + GDP ⇌ ADP + GTP | cytosol | 2.7.4.6 | ERR2221289.contigs.RAST.CDS.4437 | -
5-Nucleotidase (dAMP) | dAMP(2-) + H2O → 2-deoxyadenosine + phosphate | cytosol | 3.1.3.5, 3.1.3.89 | ERR2221289.contigs.RAST.CDS.5170 | -
Deoxyadenosine Deaminase | 2-deoxyadenosine + H2O + H+ → Deoxyinosine + Ammonium | cytosol | 3.5.4.4 | ERR2221289.contigs.RAST.CDS.4597 | -
5-Nucleotidase (AMP) | AMP + H2O → Adenosine + phosphate | cytosol | 3.1.3.5 | ERR2221289.contigs.RAST.CDS.5170 | -
5-Nucleotidase (dGMP) | dGMP + H2O → Deoxyguanosine + phosphate | cytosol | 3.1.3.5, 3.1.3.89 | ERR2221289.contigs.RAST.CDS.5170 | -
Ribonucleoside-Diphosphate Reductase (ADP) | ADP + Reduced thioredoxin → dADP + H2O + Oxidized thioredoxin | cytosol | 1.17.4.1 | (ERR2221289.contigs.RAST.CDS.4198 or ERR2221289.contigs.RAST.CDS.922) or (ERR2221289.contigs.RAST.CDS.1521 and ERR2221289.contigs.RAST.CDS.1522 and ERR2221289.contigs.RAST.CDS.1523) or (ERR2221289.contigs.RAST.CDS.4197 or ERR2221289.contigs.RAST.CDS.921) | -
guanylate kinase (GMPdATP) | dATP + GMP ⇌ dADP + GDP | cytosol | 2.7.4.8 | ERR2221289.contigs.RAST.CDS.4914 or ERR2221289.contigs.RAST.CDS.1738 | -
Nucleoside-Diphosphate Kinase (ATP:dADP) | ATP + dADP ⇌ ADP + dATP | cytosol | 2.7.4.6 | ERR2221289.contigs.RAST.CDS.4437 | -
ATP:AMP Phosphotransferase Ec:2.7.4.11 | ATP + dAMP(2-) ⇌ ADP + dADP | cytosol | 2.7.4.11 | ERR2221289.contigs.RAST.CDS.5176 | -
Ribonucleoside-Diphosphate Reductase (GDP) | GDP + Reduced thioredoxin → dGDP + H2O + Oxidized thioredoxin | cytosol | 1.17.4.1 | (ERR2221289.contigs.RAST.CDS.4198 or ERR2221289.contigs.RAST.CDS.922) or (ERR2221289.contigs.RAST.CDS.1523 and ERR2221289.contigs.RAST.CDS.1522 and ERR2221289.contigs.RAST.CDS.1521) or (ERR2221289.contigs.RAST.CDS.4197 or ERR2221289.contigs.RAST.CDS.921) | -
Ribonucleoside-Diphosphate Reductase (UDP) | Reduced thioredoxin + UDP → dUDP + H2O + Oxidized thioredoxin | cytosol | 1.17.4.1 | (ERR2221289.contigs.RAST.CDS.4198 or ERR2221289.contigs.RAST.CDS.922) or (ERR2221289.contigs.RAST.CDS.1522 and ERR2221289.contigs.RAST.CDS.1521 and ERR2221289.contigs.RAST.CDS.1523) or (ERR2221289.contigs.RAST.CDS.921 or ERR2221289.contigs.RAST.CDS.4197) | -
ribonucleoside-triphosphate reductase (ATP) | ATP + Reduced thioredoxin → dATP + H2O + Oxidized thioredoxin | cytosol | 1.17.4.2 | ERR2221289.contigs.RAST.CDS.5056 | -
ribonucleoside-triphosphate reductase (GTP) | GTP + Reduced thioredoxin → dGTP + H2O + Oxidized thioredoxin | cytosol | 1.17.4.2 | ERR2221289.contigs.RAST.CDS.5056 | -
Sulfate Adenylyltransferase | ATP + H+ + sulfate → 5-adenylyl sulfate(2-) + Diphosphate | cytosol | 2.7.7.4 | ERR2221289.contigs.RAST.CDS.3139 or ERR2221289.contigs.RAST.CDS.3138 | -
Adenylyl-Sulfate Kinase | 5-adenylyl sulfate(2-) + ATP → ADP + H+ + Phosphoadenosine phosphosulfate | cytosol | 2.7.1.25 | ERR2221289.contigs.RAST.CDS.3137 | -
Thymidine Kinase (ATP:Thymidine) | ATP + Thymidine → ADP + dTMP + H+ | cytosol | 2.7.1.145, 2.7.1.21 | ERR2221289.contigs.RAST.CDS.1844 | -
Adenylosuccinate Synthase | L-aspartate + GTP + IMP → N6-(1,2-Dicarboxyethyl)-AMP + GDP + 2 H+ + phosphate | cytosol | 6.3.4.4 | ERR2221289.contigs.RAST.CDS.4983 | -
ITPcytidine 5-phosphotransferase | Cytidine + ITP(3-) → CMP + H+ + IDP(3-) | cytosol | 2.7.4.14 | ERR2221289.contigs.RAST.CDS.770 | -
Nucleoside-Diphosphate Kinase (ATP:IDP) | ATP + IDP(3-) ⇌ ADP + ITP(3-) | cytosol | 2.7.4.6 | ERR2221289.contigs.RAST.CDS.4437 | -
Guanylate Kinase (GMP:ATP) | ATP + GMP ⇌ ADP + GDP | cytosol | 2.7.4.8 | ERR2221289.contigs.RAST.CDS.1738 or ERR2221289.contigs.RAST.CDS.4914 | -
GMP Reductase | GMP + 2 H+ + NADPH → IMP + NADP+ + Ammonium | cytosol | 1.7.1.7 | ERR2221289.contigs.RAST.CDS.3881 | -
IMP Dehydrogenase | H2O + IMP + NAD+ → H+ + NADH + Xanthosine 5-phosphate | cytosol | 1.1.1.205 | ERR2221289.contigs.RAST.CDS.4423 | -
GMP Synthase | ATP + L-glutamine + H2O + Xanthosine 5-phosphate → AMP + L-glutamate + GMP + 2 H+ + Diphosphate | cytosol | 6.3.5.2 | ERR2221289.contigs.RAST.CDS.4422 | -
5-Nucleotidase (GMP) | GMP + H2O → Guanosine + phosphate | cytosol | 3.1.3.5 | ERR2221289.contigs.RAST.CDS.5170 | -
Guanosine ribohydrolase | Guanosine + H2O → Guanine + D-ribose | cytosol | 3.2.2.1 | ERR2221289.contigs.RAST.CDS.167 or ERR2221289.contigs.RAST.CDS.796 | -
guanosine kinase | ATP + Guanosine → ADP + GMP + H+ | cytosol | 2.7.1.73 | ERR2221289.contigs.RAST.CDS.5174 | -
5-Nucleotidase (XMP) | H2O + Xanthosine 5-phosphate → phosphate + xanthosine | cytosol | 3.1.3.5 | ERR2221289.contigs.RAST.CDS.5170 | -
Xanthosine hydrolase | H2O + xanthosine → D-ribose + Xanthine | cytosol | 3.2.2.8 | ERR2221289.contigs.RAST.CDS.796 or ERR2221289.contigs.RAST.CDS.167 | -

Genes: ERR2221289.contigs.RAST.CDS.5015, ERR2221289.contigs.RAST.CDS.4017, ERR2221289.contigs.RAST.CDS.5176, ERR2221289.contigs.RAST.CDS.1244, ERR2221289.contigs.RAST.CDS.6106, ERR2221289.contigs.RAST.CDS.1305, ERR2221289.contigs.RAST.CDS.6091, ERR2221289.contigs.RAST.CDS.3137, ERR2221289.contigs.RAST.CDS.4983, ERR2221289.contigs.RAST.CDS.2471, ERR2221289.contigs.RAST.CDS.3944, ERR2221289.contigs.RAST.CDS.5017, ERR2221289.contigs.RAST.CDS.1090, ERR2221289.contigs.RAST.CDS.3163, ERR2221289.contigs.RAST.CDS.3438, ERR2221289.contigs.RAST.CDS.644, ERR2221289.contigs.RAST.CDS.770, ERR2221289.contigs.RAST.CDS.4597, ERR2221289.contigs.RAST.CDS.643, ERR2221289.contigs.RAST.CDS.1738, ERR2221289.contigs.RAST.CDS.4914, ERR2221289.contigs.RAST.CDS.3663, ERR2221289.contigs.RAST.CDS.1844, ERR2221289.contigs.RAST.CDS.3437, ERR2221289.contigs.RAST.CDS.1986, ERR2221289.contigs.RAST.CDS.3881, ERR2221289.contigs.RAST.CDS.4422, ERR2221289.contigs.RAST.CDS.167, ERR2221289.contigs.RAST.CDS.796, ERR2221289.contigs.RAST.CDS.5174, ERR2221289.contigs.RAST.CDS.1225, ERR2221289.contigs.RAST.CDS.1781, ERR2221289.contigs.RAST.CDS.1782, ERR2221289.contigs.RAST.CDS.4423, ERR2221289.contigs.RAST.CDS.4437, ERR2221289.contigs.RAST.CDS.5170, ERR2221289.contigs.RAST.CDS.3796, ERR2221289.contigs.RAST.CDS.1740, ERR2221289.contigs.RAST.CDS.4335, ERR2221289.contigs.RAST.CDS.4198, ERR2221289.contigs.RAST.CDS.922, ERR2221289.contigs.RAST.CDS.1521, ERR2221289.contigs.RAST.CDS.1522, ERR2221289.contigs.RAST.CDS.1523, ERR2221289.contigs.RAST.CDS.4197, ERR2221289.contigs.RAST.CDS.921, ERR2221289.contigs.RAST.CDS.5056, ERR2221289.contigs.RAST.CDS.3139, ERR2221289.contigs.RAST.CDS.3138, ERR2221289.contigs.RAST.CDS.3257, ERR2221289.contigs.RAST.CDS.924

Subsystem: Nucleotide interconversion